Cardiolipin Biosynthesis CL(14:0/16:1(9Z)/22:6(4Z,7Z,10Z,13Z,16Z,19Z)/18:2(9Z,12Z)) (SMP0628927)

Organism: Rattus norvegicus
Category: Metabolite Pathway / Metabolic
Propagated by homology from SMP0200

Description:
Cardiolipin (CL) is an important component of the inner mitochondrial membrane where it constitutes about 20% of the total lipid composition. It is essential for the optimal function of numerous enzymes that are involved in mitochondrial energy metabolism (Wikipedia). Cardiolipin biosynthesis occurs mainly in the mitochondria, but there also exists an alternative synthesis route for CDP-diacylglycerol that takes place in the endoplasmic reticulum. This second route may supplement this pathway. All membrane-localized enzymes are coloured dark green in the image. First, dihydroxyacetone phosphate (or glycerone phosphate) from glycolysis is used by the cytosolic enzyme glycerol-3-phosphate dehydrogenase [NAD(+)] to synthesize sn-glycerol 3-phosphate. Second, the mitochondrial outer membrane enzyme glycerol-3-phosphate acyltransferase esterifies an acyl-group to the sn-1 position of sn-glycerol 3-phosphate to form 1-acyl-sn-glycerol 3-phosphate (lysophosphatidic acid or LPA). Third, the enzyme 1-acyl-sn-glycerol-3-phosphate acyltransferase converts LPA into phosphatidic acid (PA or 1,2-diacyl-sn-glycerol 3-phosphate) by esterifying an acyl-group to the sn-2 position of the glycerol backbone. PA is then transferred to the inner mitochondrial membrane to continue cardiolipin synthesis. Fourth, magnesium-dependent phosphatidate cytidylyltransferase catalyzes the conversion of PA into CDP-diacylglycerol. Fifth, CDP-diacylglycerol--glycerol-3-phosphate 3-phosphatidyltransferase synthesizes phosphatidylglycerophosphate (PGP). Sixth, phosphatidylglycerophosphatase and protein-tyrosine phosphatase dephosphorylates PGP to form phosphatidylglycerol (PG). Last, cardiolipin synthase catalyzes the synthesis of cardiolipin by transferring a phosphatidyl group from a second CDP-diacylglycerol to PG. It requires a divalent metal cation cofactor.

References:
PMID 15057822, PMID 22673903, PMID 15489334, PMID 15632090